AGORA2 Escherichia coli KTE163: Benzoate degradation
Organism: Escherichia coli KTE163
3 reactions and 2 genes.

reaction | equation | compartment | EC | gene rule | PMID
3-oxoadipyl-CoA thiolase | CoA + 3-Oxoadipyl-CoA -> Acetyl-CoA + Succinyl-CoA | cytosol | 2.3.1.174 | - | -
1,2-dihydrodihydroxybenzoate dehydrogenase | cis-1,2-dihydroxycyclohexa-3,5-diene-1-carboxylate + NAD+ -> Catechol + CO2 + H+ + NADH | cytosol | 1.3.1.25 | WP_000347664.1 | -
benzoylformate carboxy-lyase | Benzoylformate + H+ <-> Benzaldehyde + CO2 | cytosol | - | WKG_RS13235 | -

Genes: WP_000347664.1, WKG_RS13235